Cell Envelope Biosynthesis in an organism or community that the file does not name
Subsystem of SRR9219989.asm1 (Gibbons-Lab/2021_microbiome_course_data), a genome-scale metabolic model of an organism or community that the file does not name. It holds 53 reactions and 39 genes.
The model file names no subsystems; reactions are grouped by the subsystem or pathway that their identifiers have in BiGG, VMH, KEGG or MetaCyc, so a group may be only a fragment of its pathway.

reaction | equation | compartment | EC | gene rule | PMID
3HAD80: 3-hydroxyacyl-[acyl-carrier-protein] dehydratase (n-C8:0) | (R)-3-Hydroxyoctanoyl-[acyl-carrier protein] => H2O + Trans-Oct-2-enoyl-[acyl-carrier protein] | cytosol | 2.3.1.-, 2.3.1.85, 2.3.1.86, 4.2.1.58, 4.2.1.59, 4.2.1.61 | k141_245_45 or k141_98_44 | -
EAR80x: Enoyl-[acyl-carrier-protein] reductase (NADH) (n-C8:0) | H+ + NADH + Trans-Oct-2-enoyl-[acyl-carrier protein] => NAD+ + Octanoyl-ACP (n-C8:0ACP) | cytosol | 2.3.1.- | k141_29_40 | -
FA80ACPHi: Fatty-acyl-ACP hydrolase | H2O + Octanoyl-ACP (n-C8:0ACP) => Acyl carrier protein + H+ + Octanoate (n-C8:0) | cytosol | 3.1.2.21 | k141_263_39 | -
AACPS2: Acyl-[acyl-carrier-protein] synthetase  (n-C14:1) | Acyl carrier protein + ATP + Tetradecenoate (n-C14:1) => AMP + Diphosphate + Cis-tetradec-7-enoyl-[acyl-carrier protein] (n-C14:1) | cytosol | 6.2.1.20 | k141_189_31 or (k141_189_31 and k141_264_67) | -
FA141ACPHi: Fatty-acyl-ACP hydrolase | H2O + Cis-tetradec-7-enoyl-[acyl-carrier protein] (n-C14:1) => Acyl carrier protein + H+ + Tetradecenoate (n-C14:1) | cytosol | 3.1.2.14 | k141_110_12 or k141_263_39 | -
AACPS4: Acyl-[acyl-carrier-protein] synthetase  (n-C16:1) | Acyl carrier protein + ATP + Hexadecenoate (n-C16:1) => AMP + Cis-hexadec-9-enoyl-[acyl-carrier protein] (n-C16:1) + Diphosphate | cytosol | - | k141_189_31 or (k141_189_31 and k141_264_67) | -
FA161ACPHi: Fatty-acyl-ACP hydrolase | H2O + Cis-hexadec-9-enoyl-[acyl-carrier protein] (n-C16:1) => Acyl carrier protein + H+ + Hexadecenoate (n-C16:1) | cytosol | 3.1.2.14 | k141_110_12 or k141_263_39 | -
AACPS7: Acyl-[acyl-carrier-protein] synthetase  (n-C12:0) | Acyl carrier protein + ATP + Dodecanoate (n-C12:0) => AMP + Dodecanoyl-ACP (n-C12:0ACP) + Diphosphate | cytosol | 6.2.1. | k141_189_31 or (k141_189_31 and k141_264_67) | -
FA120ACPHi: Fatty-acyl-ACP hydrolase | Dodecanoyl-ACP (n-C12:0ACP) + H2O => Acyl carrier protein + Dodecanoate (n-C12:0) + H+ | cytosol | 3.1.2.21 | k141_110_12 or k141_263_39 | -
AACPS9: Acyl-[acyl-carrier-protein] synthetase  (n-C8:0) | Acyl carrier protein + ATP + Octanoate (n-C8:0) => AMP + Octanoyl-ACP (n-C8:0ACP) + Diphosphate | cytosol | 6.2.1. | k141_189_31 or (k141_189_31 and k141_264_67) | -
EAR80y: Enoyl-[acyl-carrier-protein] reductase (NADPH) (n-C8:0) | H+ + NADPH + Trans-Oct-2-enoyl-[acyl-carrier protein] => NADP+ + Octanoyl-ACP (n-C8:0ACP) | cytosol | 2.3.1.86 | k141_29_40 | -
ALAALAr: D-alanine-D-alanine ligase (reversible) | 2 D-Alanine + ATP <=> ADP + D-Alanyl-D-alanine + H+ + Phosphate | cytosol | 6.3.2.4 | k141_263_15 or k141_4_44 | -
UGMDDS: UDP-N-acetylmuramoyl-L-alanyl-D-glutamyl-meso-2,6-diaminopimeloyl-D-alanyl-D-alanine synthetase | D-Alanyl-D-alanine + ATP + UDP-N-acetylmuramoyl-L-alanyl-D-gamma-glutamyl-meso-2,6-diaminopimelate => ADP + H+ + Phosphate + UDP-N-acetylmuramoyl-L-alanyl-D-glutamyl-meso-2,6-diaminopimeloyl-D-alanyl-D-alanine | cytosol | 6.3.2.10 | k141_4_50 | -
PAPPT3: Phospho-N-acetylmuramoyl-pentapeptide-transferase (meso-2,6-diaminopimelate) | Undecaprenyl phosphate + UDP-N-acetylmuramoyl-L-alanyl-D-glutamyl-meso-2,6-diaminopimeloyl-D-alanyl-D-alanine => Undecaprenyl-diphospho-N-acetylmuramoyl-L-alanyl-D-glutamyl-meso-2,6-diaminopimeloyl-D-alanyl-D-alanine + UMP | cytosol | 2.7.8.13 | k141_4_49 | -
UAGPT3: UDP-N-acetylglucosamine-N-acetylmuramyl-(pentapeptide)pyrophosphoryl-undecaprenol N-acetylglucosamine transferase | UDP-N-acetyl-D-glucosamine + Undecaprenyl-diphospho-N-acetylmuramoyl-L-alanyl-D-glutamyl-meso-2,6-diaminopimeloyl-D-alanyl-D-alanine => H+ + Undecaprenyl-diphospho-N-acetylmuramoyl-(N-acetylglucosamine)-L-ala-D-glu-meso-2,6-diaminopimeloyl-D-ala-D-ala + UDP | cytosol | 2.4.1.227 | k141_4_46 | -
ETHAAL: Ethanolamine ammonia-lyase | Ethanolamine => Acetaldehyde + Ammonium | cytosol | 4.3.1.7 | k141_143_64 or (k141_143_64 and k141_143_65) | -
FACOAL100t2pp: Fatty-acid-CoA ligase (decanoate transport via vectoral Co-A coupling) | ATP [cytosol] + CoA [cytosol] + Decanoate (n-C10:0) [periplasm] + H+ [periplasm] => AMP [cytosol] + Decanoyl-CoA (n-C10:0CoA) [cytosol] + H+ [cytosol] + Diphosphate [cytosol] | several | - | k141_192_189 or k141_192_84 or k141_27_15 | -
FACOAE100: Fatty-acid-CoA thioesterase (decanoate) | Decanoyl-CoA (n-C10:0CoA) + H2O => CoA + Decanoate (n-C10:0) + H+ | cytosol | 3.1.2.2 | k141_45_40 | -
FACOAL120t2pp: Fatty-acid-CoA ligase (dodecanoate transport via vectoral Co-A coupling) | ATP [cytosol] + CoA [cytosol] + Dodecanoate (n-C12:0) [periplasm] + H+ [periplasm] => AMP [cytosol] + Dodecanoyl-CoA (n-C12:0CoA) [cytosol] + H+ [cytosol] + Diphosphate [cytosol] | several | - | k141_192_189 or k141_192_84 or k141_27_15 | -
FACOAE120: Fatty-acid-CoA thioesterase (dodecanoate) | Dodecanoyl-CoA (n-C12:0CoA) + H2O => CoA + Dodecanoate (n-C12:0) + H+ | cytosol | 3.1.2.2 | k141_45_40 | -
FACOAL140t2pp: Fatty-acid-CoA ligase (tetradecanoate transport via vectoral Co-A coupling) | ATP [cytosol] + CoA [cytosol] + H+ [periplasm] + Tetradecanoate (n-C14:0) [periplasm] => AMP [cytosol] + H+ [cytosol] + Diphosphate [cytosol] + Tetradecanoyl-CoA (n-C14:0CoA) [cytosol] | several | - | k141_192_189 or k141_192_84 or k141_27_15 | -
FACOAE140: Fatty-acid-CoA thioesterase (tetradecanoate) | H2O + Tetradecanoyl-CoA (n-C14:0CoA) => CoA + H+ + Tetradecanoate (n-C14:0) | cytosol | 3.1.2.2 | k141_45_40 | -
FACOAL141t2pp: Fatty-acid-CoA ligase (tetradecenoate transport via vectoral Co-A coupling) | ATP [cytosol] + CoA [cytosol] + H+ [periplasm] + Tetradecenoate (n-C14:1) [periplasm] => AMP [cytosol] + H+ [cytosol] + Diphosphate [cytosol] + Tetradecenoyl-CoA (n-C14:1CoA) [cytosol] | several | - | k141_192_189 or k141_192_84 or k141_27_15 | -
FACOAE141: Fatty-acid-CoA thioesterase (tetradecenoate) | H2O + Tetradecenoyl-CoA (n-C14:1CoA) => CoA + H+ + Tetradecenoate (n-C14:1) | cytosol | - | k141_45_40 | -
FACOAL160t2pp: Fatty-acid-CoA ligase (hexadecanoate transport via vectoral Co-A coupling) | ATP [cytosol] + CoA [cytosol] + H+ [periplasm] + Hexadecanoate (n-C16:0) [periplasm] => AMP [cytosol] + H+ [cytosol] + Palmitoyl-CoA (n-C16:0CoA) [cytosol] + Diphosphate [cytosol] | several | - | k141_192_189 or k141_192_84 or k141_27_15 | -
FACOAE160: Fatty-acid-CoA thioesterase (hexadecanoate) | H2O + Palmitoyl-CoA (n-C16:0CoA) => CoA + H+ + Hexadecanoate (n-C16:0) | cytosol | 3.1.2.2, 3.1.2.22 | k141_45_40 | -
FACOAL161t2pp: Fatty-acid-CoA ligase (hexadecenoate transport via vectoral Co-A coupling) | ATP [cytosol] + CoA [cytosol] + H+ [periplasm] + Hexadecenoate (n-C16:1) [periplasm] => AMP [cytosol] + H+ [cytosol] + Hexadecenoyl-CoA (n-C16:1CoA) [cytosol] + Diphosphate [cytosol] | several | - | k141_192_189 or k141_192_84 or k141_27_15 | -
FACOAE161: Fatty-acid-CoA thioesterase (hexadecenoate) | H2O + Hexadecenoyl-CoA (n-C16:1CoA) => CoA + H+ + Hexadecenoate (n-C16:1) | cytosol | - | k141_45_40 | -
FACOAL180t2pp: Fatty-acid-CoA ligase (octadecanoate transport via vectoral Co-A coupling) | ATP [cytosol] + CoA [cytosol] + H+ [periplasm] + Octadecanoate (n-C18:0) [periplasm] => AMP [cytosol] + H+ [cytosol] + Diphosphate [cytosol] + Stearoyl-CoA (n-C18:0CoA) [cytosol] | several | - | k141_192_189 or k141_192_84 or k141_27_15 | -
FACOAE180: Fatty-acid-CoA thioesterase (octadecanoate) | H2O + Stearoyl-CoA (n-C18:0CoA) => CoA + H+ + Octadecanoate (n-C18:0) | cytosol | 3.1.2.2 | k141_45_40 | -
FACOAL181t2pp: Fatty-acid-CoA ligase (octadecenoate transport via vectoral Co-A coupling) | ATP [cytosol] + CoA [cytosol] + H+ [periplasm] + Octadecenoate (n-C18:1) [periplasm] => AMP [cytosol] + H+ [cytosol] + Octadecenoyl-CoA (n-C18:1CoA) [cytosol] + Diphosphate [cytosol] | several | - | k141_192_189 or k141_192_84 or k141_27_15 | -
FACOAE181: Fatty-acid-CoA thioesterase (octadecenoate) | H2O + Octadecenoyl-CoA (n-C18:1CoA) => CoA + H+ + Octadecenoate (n-C18:1) | cytosol | - | k141_45_40 | -
FACOAL60t2pp: Fatty-acid-CoA ligase (hexanoate transport via vectoral Co-A coupling) | ATP [cytosol] + CoA [cytosol] + H+ [periplasm] + Hexanoate (n-C6:0) [periplasm] => AMP [cytosol] + H+ [cytosol] + Hexanoyl-CoA (n-C6:0CoA) [cytosol] + Diphosphate [cytosol] | several | - | k141_192_189 or k141_192_84 or k141_27_15 | -
FACOAE60: Fatty-acid-CoA thioesterase (hexanoate) | H2O + Hexanoyl-CoA (n-C6:0CoA) => CoA + H+ + Hexanoate (n-C6:0) | cytosol | - | k141_45_40 | -
FACOAL80t2pp: Fatty-acid-CoA ligase (octanoate transport via vectoral Co-A coupling) | ATP [cytosol] + CoA [cytosol] + H+ [periplasm] + Octanoate (n-C8:0) [periplasm] => AMP [cytosol] + H+ [cytosol] + Octanoyl-CoA (n-C8:0CoA) [cytosol] + Diphosphate [cytosol] | several | - | k141_192_189 or k141_192_84 or k141_27_15 | -
FACOAE80: Fatty-acid-CoA thioesterase (octanoate) | H2O + Octanoyl-CoA (n-C8:0CoA) => CoA + H+ + Octanoate (n-C8:0) | cytosol | - | k141_45_40 | -
G1PACT: Glucosamine-1-phosphate N-acetyltransferase | Acetyl-CoA + D-Glucosamine 1-phosphate => N-Acetyl-D-glucosamine 1-phosphate + CoA + H+ | cytosol | 2.3.1.157, 2.3.1.4 | k141_24_17 | -
UAGDP: UDP-N-acetylglucosamine diphosphorylase | N-Acetyl-D-glucosamine 1-phosphate + H+ + UTP => Diphosphate + UDP-N-acetyl-D-glucosamine | cytosol | 2.7.7.23 | k141_24_17 | -
UAGCVT: UDP-N-acetylglucosamine 1-carboxyvinyltransferase | Phosphoenolpyruvate + UDP-N-acetyl-D-glucosamine => Phosphate + UDP-N-acetyl-3-O-(1-carboxyvinyl)-D-glucosamine | cytosol | 2.5.1.7 | k141_221_115 | -
UAPGR: UDP-N-acetylenolpyruvoylglucosamine reductase | H+ + NADPH + UDP-N-acetyl-3-O-(1-carboxyvinyl)-D-glucosamine => NADP+ + UDP-N-acetylmuramate | cytosol | 1.3.1.98 | k141_48_1 or k141_64_36 | -
UAMAS: UDP-N-acetylmuramoyl-L-alanine synthetase | L-Alanine + ATP + UDP-N-acetylmuramate => ADP + H+ + Phosphate + UDP-N-acetylmuramoyl-L-alanine | cytosol | 6.3.2.8 | k141_4_45 or k141_61_102 | -
UAMAGS: UDP-N-acetylmuramoyl-L-alanyl-D-glutamate synthetase | ATP + D-Glutamate + UDP-N-acetylmuramoyl-L-alanine => ADP + H+ + Phosphate + UDP-N-acetylmuramoyl-L-alanyl-D-glutamate | cytosol | 6.3.2.9 | k141_4_48 | -
UAAGDS: UDP-N-acetylmuramoyl-L-alanyl-D-glutamyl-meso-2,6-diaminopimelate synthetase | Meso-2,6-Diaminoheptanedioate + ATP + UDP-N-acetylmuramoyl-L-alanyl-D-glutamate => ADP + H+ + Phosphate + UDP-N-acetylmuramoyl-L-alanyl-D-gamma-glutamyl-meso-2,6-diaminopimelate | cytosol | 6.3.2.13 | k141_4_51 | -
GALUi: UTP-glucose-1-phosphate uridylyltransferase (irreversible) | D-Glucose 1-phosphate + H+ + UTP => Diphosphate + UDPglucose | cytosol | 2.7.7.64, 2.7.7.9 | k141_150_25 or k141_182_51 | -
GF6PTA: Glutamine-fructose-6-phosphate transaminase | D-Fructose 6-phosphate + L-Glutamine => D-Glucosamine 6-phosphate + L-Glutamate | cytosol | 2.6.1.16 | k141_24_18 | -
PGAMT: Phosphoglucosamine mutase | D-Glucosamine 1-phosphate <=> D-Glucosamine 6-phosphate | cytosol | 5.4.2.10 | k141_221_102 | -
GLUR: Glutamate racemase | D-Glutamate <=> L-Glutamate | cytosol | 5.1.1.3 | k141_66_105 | -
MI1PP: Myo-inositol 1-phosphatase | H2O + 1D-myo-Inositol 1-phosphate => Myo-Inositol + Phosphate | cytosol | 3.1.3.25 | k141_237_30 or k141_61_86 | -
UDCPDP: Undecaprenyl-diphosphatase | H2O + Undecaprenyl diphosphate => H+ + Phosphate + Undecaprenyl phosphate | cytosol | - | k141_252_72 or k141_29_29 or k141_30_11 | -
UDCPDPex: Undecaprenyl-diphosphatase (periplasm) | H2O + Undecaprenyl diphosphate => H+ + Phosphate + Undecaprenyl phosphate | extracellular space | - | k141_30_11 | -
GDPMNH: GDP-mannose mannosyl hydrolase | GDP-D-mannose + H2O => GDP + H+ + D-Mannose | cytosol | - | k141_186_22 | -
GDPMNP: GDP-mannose phyrophosphatase | GDP-D-mannose + H2O => GMP + 2 H+ + D-Mannose 1-phosphate | cytosol | 3.6.1.-, 3.6.1.21 | k141_143_46 | -
MAN1PT2: Mannose-1-phosphate guanylyltransferase (GDP) | GDP + H+ + D-Mannose 1-phosphate => GDP-D-mannose + Phosphate | cytosol | 2.7.7.22 | k141_150_25 or k141_186_20 | -

Genes: k141_245_45, k141_98_44, k141_189_31, k141_264_67, k141_263_15, k141_4_44, k141_29_40, k141_143_64, k141_143_65, k141_110_12, k141_263_39, k141_45_40, k141_192_189, k141_192_84, k141_27_15, k141_24_17, k141_150_25, k141_182_51, k141_186_22, k141_143_46, k141_24_18, k141_66_105, k141_186_20, k141_237_30, k141_61_86, k141_4_49, k141_221_102, k141_4_51, k141_221_115, k141_4_46, k141_4_48, k141_4_45, k141_61_102, k141_48_1, k141_64_36, k141_252_72, k141_29_29, k141_30_11, k141_4_50